Purine synthesis in Helicobacter pylori Hp P 25c
Subsystem of AGORA2 Helicobacter pylori Hp P 25c, a genome-scale metabolic model of Helicobacter pylori Hp P 25c, version 2.01. It holds 11 reactions and 6 genes.
Reactions are grouped by the subsystem they have in other AGORA2 strains.

1. adenylsuccinate lyase (ADSL1r), EC 4.3.2.2
   N6-(1,2-Dicarboxyethyl)-AMP <=> AMP + Fumarate  (cytoplasm)
   Genes: AYS75_RS05915 or WP_000893832.1 or WP_000893832.1 or AYS75_RS05915
   Rhea 16856; KEGG R01083; MetaNetX MNXR95493

2. adenylosuccinate lyase (ADSL2r), EC 4.3.2.2
   (S)-2-[5-Amino-1-(5-phospho-D-ribosyl)imidazole-4-carboxamido]succinate <=> 5-Amino-1-(5-Phospho-D-ribosyl)imidazole-4-carboxamide + Fumarate  (cytoplasm)
   Genes: AYS75_RS05915 or WP_000893832.1 or AYS75_RS05915 or WP_000893832.1
   MetaNetX MNXR95494

3. Phosphoribosylaminoimidazolecarboxamide Formyltransferase (AICART), EC 2.1.2.3
   10-Formyltetrahydrofolate + 5-Amino-1-(5-Phospho-D-ribosyl)imidazole-4-carboxamide <=> 5-Formamido-1-(5-phospho-D-ribosyl)imidazole-4-carboxamide + 5,6,7,8-Tetrahydrofolate  (cytoplasm)
   Rhea 22195; KEGG R04560; MetaNetX MNXR95639

4. IMP Cyclohydrolase (IMPC), EC 2.1.2.3, 3.5.4.10
   H2O + IMP <=> 5-Formamido-1-(5-phospho-D-ribosyl)imidazole-4-carboxamide  (cytoplasm)
   Rhea 18448; KEGG R01127; MetaNetX MNXR100783

5. Glutamine Phosphoribosyldiphosphate Amidotransferase (GLUPRT), EC 2.4.2.14
   L-glutamine + H2O + 5-Phospho-alpha-D-ribose 1-diphosphate => L-glutamate + Diphosphate + 5-Phospho-beta-D-ribosylamine  (cytoplasm)
   Genes: WP_000789853.1 or AYS75_RS06795
   Rhea 14908; KEGG R01072; MetaNetX MNXR100287

6. phosphoribosylglycinamide synthetase (PRAGS), EC 6.3.4.13
   ATP + Glycine + 5-Phospho-beta-D-ribosylamine => ADP + N1-(5-Phospho-D-ribosyl)glycinamide + H+ + phosphate  (cytoplasm)
   Genes: 992111.3.1357.peg
   MetaNetX MNXR69784

7. phosphoribosylglycinamide formyltransferase, irreversible (GARFTi), EC 2.1.2.2
   10-Formyltetrahydrofolate + N1-(5-Phospho-D-ribosyl)glycinamide => N2-Formyl-N1-(5-phospho-D-ribosyl)glycinamide + H+ + 5,6,7,8-Tetrahydrofolate  (cytoplasm)
   MetaNetX MNXR2551

8. Phosphoribosylformylglycinamidine Synthase (PRFGS), EC 6.3.5.3
   ATP + N2-Formyl-N1-(5-phospho-D-ribosyl)glycinamide + L-glutamine + H2O => ADP + 2-(Formamido)-N1-(5-phospho-D-ribosyl)acetamidine + L-glutamate + H+ + phosphate  (cytoplasm)
   MetaNetX MNXR103165

9. phosphoribosylaminoimidazole synthase (PRAIS), EC 6.3.3.1
   ATP + 2-(Formamido)-N1-(5-phospho-D-ribosyl)acetamidine => ADP + 5-amino-1-(5-phospho-D-ribosyl)imidazole + 2 H+ + phosphate  (cytoplasm)
   Genes: 992111.3.1250_11.peg
   MetaNetX MNXR103157

10. Phosphoribosylaminoimidazole carboxylase (AIRC4), EC 4.1.1.21
   5-amino-1-(5-phospho-D-ribosyl)imidazole + ATP + Bicarbonate => 5-amino-1-(5-phospho-D-ribosyl)imidazole-4-carboxylate + ADP + H+ + phosphate  (cytoplasm)
   MetaNetX MNXR79878

11. phosphoribosylaminoimidazolesuccinocarboxamide synthase (PRASCSi), EC 6.3.2.6
   5-amino-1-(5-phospho-D-ribosyl)imidazole-4-carboxylate + L-aspartate + ATP => (S)-2-[5-Amino-1-(5-phospho-D-ribosyl)imidazole-4-carboxamido]succinate + ADP + H+ + phosphate  (cytoplasm)
   MetaNetX MNXR103158